L-valine degradation II in an organism or community that the file does not name
Subsystem of bin_009 (David-Lee86/min-com-choc), a genome-scale metabolic model of an organism or community that the file does not name. It holds 3 reactions and 3 genes.

- L-valine + 2-oxoglutarate ⇌ L-glutamate + 3-methyl-2-oxobutanoate in the cytosol. L-Valine:2-oxoglutarate aminotransferase, encoded by (bin_009_contig15_304452_305543_+) or (bin_009_contig16_70372_71229_+).
- 3-methyl-2-oxobutanoate + H+ → isobutanal + CO2 in the cytosol. RXN-7643, no gene assigned.
- isobutanol + NAD+ ⇌ H+ + isobutanal + NADH in the cytosol. RXN-7657, encoded by bin_009_contig10_183190_184305_-.

Genes: bin_009_contig15_304452_305543_+, bin_009_contig16_70372_71229_+, bin_009_contig10_183190_184305_-